blankName (saracardoso/Metabolic_Models): Vitamin D metabolism
Organism: Homo sapiens
28 reactions and 10 genes.

1. MAR02117, EC 1.14.13.-
   H+ + NADPH + O2 + vitamin D3 → calcidiol + H2O + NADP+  (mitochondria)
   Genes: CYP2E1 or CYP27A1
   Evidence: PMID 7937829 Closed in the default model.

2. MAR02138, EC 1.14.13.126
   calcidiol + H+ + NADPH + O2 → (24R)-24,25-dihydroxycalciol + H2O + NADP+  (mitochondria)
   Genes: CYP24A1
   Evidence: PMID 12466393, 12485911

3. MAR02140, EC 1.14.13.126
   (24R)-24,25-dihydroxycalciol + H+ + NADH + O2 → calcitetrol + H2O + NAD+  (mitochondria)
   Genes: CYP24A1 Closed in the default model.

4. MAR02143, EC 1.14.13.-
   calcitetrol + H+ + NADPH + O2 → 24-oxo-1alpha,25-dihydroxyvitamin D3 + 2 H2O + NADP+  (mitochondria)
   Genes: COQ6 or CYP2E1 or CYP4V2

5. MAR02145, EC 1.14.13.-
   24-oxo-1alpha,25-dihydroxyvitamin D3 + H+ + NADPH + O2 → 24-oxo-1alpha,23,25-trihydroxyvitamin D3 + H2O + NADP+  (mitochondria)
   Genes: COQ6 or CYP2E1 or CYP4V2
   Evidence: PMID 11012668

6. MAR08006
   (24R)-24,25-dihydroxycalciol + H+ + NADPH + O2 → calcitetrol + H2O + NADP+  (mitochondria) Closed in the default model.

7. RE1309M (MAR02767), EC 3.4.24.16
   (24R)-24,25-dihydroxycalciol + H+ + NADH + O2 → 23S,25,26-trihydroxyvitamin D3 + H2O + NAD+  (mitochondria)
   Genes: CYP24A1
   Evidence: PMID 11012668

8. MAR02134, EC 1.14.13.-
   23S,25,26-trihydroxyvitamin D3 + O2 → 25-hydroxyvitamin D3-26,23-lactol + H2O2  (mitochondria)
   Genes: COQ6 or CYP2E1 or CYP4V2
   Evidence: PMID 11012668

9. MAR02136, EC 1.14.13.-
   25-hydroxyvitamin D3-26,23-lactol + O2 → 25-hydroxyvitamin D3-26,23-lactone + H2O2  (mitochondria)
   Genes: COQ6 or CYP2E1 or CYP4V2
   Evidence: PMID 11012668

10. MAR08008
   calcidiol + H+ + NADPH + O2 → calcitriol + H2O + NADP+  (mitochondria)
   Genes: LRP2 and CUBN and CYP27B1 and GC Closed in the default model.

11. MAR02130, EC 1.14.13.-
   23s,25-dihydroxyvitamin D3 + H2O + NADP+ → calcidiol + H+ + NADPH + O2  (mitochondria)
   Genes: COQ6 or CYP2E1 or CYP4V2
   Evidence: PMID 11012668 Closed in the default model.

12. MAR02132, EC 1.14.13.-
   23s,25-dihydroxyvitamin D3 + H+ + NADH + O2 → 23S,25,26-trihydroxyvitamin D3 + H2O + NAD+  (mitochondria)
   Genes: COQ6 or CYP2E1 or CYP4V2
   Evidence: PMID 11012668 Closed in the default model.

13. MAR07996, EC 1.14.13.15
   H+ + NADPH + O2 + vitamin D2 → 25-hydroxyvitamin D2 + H2O + NADP+  (mitochondria)
   Genes: CYP27A1

14. MAR07999, EC 1.14.13.126
   25-hydroxyvitamin D2 + H+ + NADPH + O2 → 24R,25-dihyoxyvitamin D2 + H2O + NADP+  (mitochondria)
   Genes: CYP24A1

15. MAR08004
   25-hydroxyvitamin D2 + H+ + NADPH + O2 → 1-alpha,25-dihydroxyvitamin D2 + H2O + NADP+  (mitochondria)
   Genes: LRP2 and CUBN and CYP27B1 and GC Closed in the default model.

16. MAR08011
   previtamin D3 → provitamin D3  (cytosol) Closed in the default model.

17. MAR02114
   provitamin D3 → vitamin D3  (cytosol)

18. MAR02115, EC 1.14.13.159
   H+ + NADPH + O2 + vitamin D3 → calcidiol + H2O + NADP+  (cytosol)
   Genes: CYP2R1
   Evidence: PMID 15465040, 7937829

19. MAR02118, EC 1.14.13.13
   calcidiol + H+ + NADPH + O2 → calcitriol + H2O + NADP+  (cytosol)
   Genes: LRP2 and CUBN and CYP27B1 and GC
   Evidence: PMID 11856765, 12855575 Closed in the default model.

20. MAR02129, EC 1.14.13.-
   calcidiol + H+ + NADPH + O2 → 23s,25-dihydroxyvitamin D3 + H2O + NADP+  (cytosol)
   Genes: COQ6 or CYP2E1 or CYP4V2
   Evidence: PMID 11012668

21. MAR02131, EC 1.14.13.-
   23s,25-dihydroxyvitamin D3 + H+ + NADH + O2 → 23S,25,26-trihydroxyvitamin D3 + H2O + NAD+  (cytosol)
   Genes: COQ6 or CYP2E1 or CYP4V2
   Evidence: PMID 11012668

22. MAR02133, EC 1.14.13.-
   23S,25,26-trihydroxyvitamin D3 + O2 → 25-hydroxyvitamin D3-26,23-lactol + H2O2  (cytosol)
   Genes: COQ6 or CYP2E1 or CYP4V2
   Evidence: PMID 11012668

23. MAR02135, EC 1.14.13.-
   25-hydroxyvitamin D3-26,23-lactol + O2 → 25-hydroxyvitamin D3-26,23-lactone + H2O2  (cytosol)
   Genes: COQ6 or CYP2E1 or CYP4V2
   Evidence: PMID 11012668

24. MAR02137, EC 1.14.13.126
   calcidiol + H+ + NADPH + O2 → (24R)-24,25-dihydroxycalciol + H2O + NADP+  (cytosol)
   Genes: CYP24A1
   Evidence: PMID 12466393, 12485911

25. MAR02139, EC 1.14.13.126
   (24R)-24,25-dihydroxycalciol + H+ + NADH + O2 → calcitetrol + H2O + NAD+  (cytosol)
   Genes: CYP24A1

26. MAR02142, EC 1.14.13.-
   calcitetrol + H+ + NADPH + O2 → 24-oxo-1alpha,25-dihydroxyvitamin D3 + 2 H2O + NADP+  (cytosol)
   Genes: COQ6 or CYP2E1 or CYP4V2

27. MAR02144, EC 1.14.13.-
   24-oxo-1alpha,25-dihydroxyvitamin D3 + H+ + NADPH + O2 → 24-oxo-1alpha,23,25-trihydroxyvitamin D3 + H2O + NADP+  (cytosol)
   Genes: COQ6 or CYP2E1 or CYP4V2
   Evidence: PMID 11012668

28. MAR08014
   previtamin D3 → vitamin D3  (cytosol) Closed in the default model.